Transport in Saccharomyces cerevisiae S288C (part 11 of 32)
Subsystem of ecYeast9-basic (HanhanXioyoge/ECOMAP), a genome-scale metabolic model of Saccharomyces cerevisiae S288C. It holds 4399 reactions and 664 genes.
The model file names no subsystems; reactions are grouped by the subsystem or pathway that their identifiers have in BiGG, VMH, KEGG or MetaCyc, so a group may be only a fragment of its pathway.

1241. aldehyde dehydrogenase (indole-3-acetaldehyde, NADP), EC 1.2.1.5
   H2O [mitochondrion] + indol-3-ylacetaldehyde [mitochondrion] + NADP(+) [mitochondrion] + 0.221585 prot_pool [cytoplasm] -> 2 H+ [mitochondrion] + indole-3-acetate [mitochondrion] + NADPH [mitochondrion]
   Genes: ALD5 [YER073W] or ALD4 [YOR374W]

1242. indole-3-acetate transport (reversible)
   indole-3-acetate [mitochondrion] -> indole-3-acetate [cytoplasm]

1243. indole-3-acetate transport
   indole-3-acetate [cytoplasm] -> indole-3-acetate [mitochondrion]

1244. malic enzyme (NADP), EC 1.1.1.38
   (S)-malate [mitochondrion] + NADP(+) [mitochondrion] + 0.154179 prot_pool [cytoplasm] -> CO2 [mitochondrion] + NADPH [mitochondrion] + pyruvate [mitochondrion]
   Genes: MAE1 [YKL029C]

1245. acetolactate synthase, EC 2.2.1.6
   H+ [mitochondrion] + 2 pyruvate [mitochondrion] + 0.172032 prot_pool [cytoplasm] -> 2-acetyllactic acid [mitochondrion] + CO2 [mitochondrion]
   Genes: (ILV6 [YCL009C] and ILV2 [YMR108W]) or ILV2 [YMR108W]

1246. acetohydroxy acid isomeroreductase, EC 1.1.1.86
   2-acetyllactic acid [mitochondrion] + H+ [mitochondrion] + NADPH [mitochondrion] + 0.673467 prot_pool [cytoplasm] -> (R)-2,3-dihydroxy-3-methylbutanoate [mitochondrion] + NADP(+) [mitochondrion]
   Genes: ILV5 [YLR355C]

1247. dihydroxy-acid dehydratase (2,3-dihydroxy-3-methylbutanoate), EC 4.2.1.9
   (R)-2,3-dihydroxy-3-methylbutanoate [mitochondrion] + 0.230361 prot_pool [cytoplasm] -> 3-methyl-2-oxobutanoate [mitochondrion] + H2O [mitochondrion]
   Genes: ILV3 [YJR016C]

1248. valine transaminase, mitochondiral (reversible), EC 2.6.1.42
   3-methyl-2-oxobutanoate [mitochondrion] + L-glutamate [mitochondrion] + 0.0112651 prot_pool [cytoplasm] -> 2-oxoglutarate [mitochondrion] + L-valine [mitochondrion]
   Genes: BAT1 [YHR208W]

1249. valine transaminase, mitochondiral, EC 2.6.1.42
   2-oxoglutarate [mitochondrion] + L-valine [mitochondrion] + 0.00979773 prot_pool [cytoplasm] -> 3-methyl-2-oxobutanoate [mitochondrion] + L-glutamate [mitochondrion]
   Genes: BAT1 [YHR208W]

1250. glutamyl-tRNA synthetase, EC 6.1.1.17
   ATP [mitochondrion] + L-glutamate [mitochondrion] + tRNA(Glu) [mitochondrion] + 7.77816 prot_pool [cytoplasm] -> AMP [mitochondrion] + diphosphate [mitochondrion] + Glu-tRNA(Glu) [mitochondrion]
   Genes: MSE1 [YOL033W]

1251. L-alanine transaminase (reversible), EC 2.6.1.2
   L-glutamate [mitochondrion] + pyruvate [mitochondrion] + 2.13548 prot_pool [cytoplasm] -> 2-oxoglutarate [mitochondrion] + L-alanine [mitochondrion]
   Genes: ALT1 [YLR089C]

1252. homocitrate synthase, EC 2.3.3.14
   2-oxoglutarate [mitochondrion] + acetyl-CoA [mitochondrion] + H2O [mitochondrion] + 21.2043 prot_pool [cytoplasm] -> CoA [mitochondrion] + H+ [mitochondrion] + homocitrate [mitochondrion]
   Genes: LYS21 [YDL131W] or LYS20 [YDL182W]

1253. 2-methylcitrate dehydratase, EC 4.2.1.36
   homocitrate [mitochondrion] + 8.35011 prot_pool [cytoplasm] -> but-1-ene-1,2,4-tricarboxylic acid [mitochondrion] + H2O [mitochondrion]
   Genes: LYS4 [YDR234W]

1254. 2-methylcitrate dehydratase (reversible), EC 4.2.1.36
   but-1-ene-1,2,4-tricarboxylic acid [mitochondrion] + H2O [mitochondrion] + 8.35011 prot_pool [cytoplasm] -> homocitrate [mitochondrion]
   Genes: LYS4 [YDR234W]

1255. homoacontinate hydratase, EC 4.2.1.36
   but-1-ene-1,2,4-tricarboxylic acid [mitochondrion] + H2O [mitochondrion] + 8.35011 prot_pool [cytoplasm] -> homoisocitrate [mitochondrion]
   Genes: ACO2 [YJL200C] or LYS4 [YDR234W]

1256. homoacontinate hydratase (reversible), EC 4.2.1.36
   homoisocitrate [mitochondrion] + 8.35011 prot_pool [cytoplasm] -> but-1-ene-1,2,4-tricarboxylic acid [mitochondrion] + H2O [mitochondrion]
   Genes: ACO2 [YJL200C] or LYS4 [YDR234W]

1257. homoisocitrate dehydrogenase, EC 1.1.1.87
   homoisocitrate [mitochondrion] + NAD [mitochondrion] + 0.654722 prot_pool [cytoplasm] -> 2-oxoadipic acid [mitochondrion] + CO2 [mitochondrion] + NADH [mitochondrion]
   Genes: LYS12 [YIL094C]

1258. oxoglutarate/malate exchange
   (S)-malate [cytoplasm] + 2-oxoglutarate [mitochondrion] + 2.16366 prot_pool [cytoplasm] -> (S)-malate [mitochondrion] + 2-oxoglutarate [cytoplasm]
   Genes: ODC2 [YOR222W] or ODC1 [YPL134C]

1259. malic enzyme (NAD), EC 1.1.1.38
   (S)-malate [mitochondrion] + NAD [mitochondrion] + 0.154179 prot_pool [cytoplasm] -> CO2 [mitochondrion] + NADH [mitochondrion] + pyruvate [mitochondrion]
   Genes: MAE1 [YKL029C]

1260. pyruvate dehydrogenase, EC 1.2.4.1, 1.8.1.4, 2.3.1.12
   CoA [mitochondrion] + NAD [mitochondrion] + pyruvate [mitochondrion] + 3.64373 prot_pool [cytoplasm] -> acetyl-CoA [mitochondrion] + CO2 [mitochondrion] + NADH [mitochondrion]
   Genes: PDB1 [YBR221C] and PDA1 [YER178W] and LPD1 [YFL018C] and PDX1 [YGR193C] and LAT1 [YNL071W]

1261. hydroxymethylglutaryl CoA synthase, EC 2.3.3.10
   acetoacetyl-CoA [mitochondrion] + acetyl-CoA [mitochondrion] + H2O [mitochondrion] + 3.3221 prot_pool [cytoplasm] -> 3-hydroxy-3-methylglutaryl-CoA [mitochondrion] + CoA [mitochondrion] + H+ [mitochondrion]
   Genes: ERG13 [YML126C]

1262. hydroxymethylglutaryl-CoA transport (reversible)
   3-hydroxy-3-methylglutaryl-CoA [mitochondrion] -> 3-hydroxy-3-methylglutaryl-CoA [cytoplasm]

1263. hydroxymethylglutaryl-CoA transport
   3-hydroxy-3-methylglutaryl-CoA [cytoplasm] -> 3-hydroxy-3-methylglutaryl-CoA [mitochondrion]

1264. N-acteylglutamate synthase, EC 2.3.1.1, 2.3.1.35
   acetyl-CoA [mitochondrion] + L-glutamate [mitochondrion] + 0.635952 prot_pool [cytoplasm] -> CoA [mitochondrion] + H+ [mitochondrion] + N-acetyl-L-glutamate [mitochondrion]
   Genes: ARG2 [YJL071W] or ARG7 [YMR062C]

1265. acetylglutamate kinase, EC 1.2.1.38, 2.7.2.8
   ATP [mitochondrion] + N-acetyl-L-glutamate [mitochondrion] + 5.37806 prot_pool [cytoplasm] -> ADP [mitochondrion] + N-acetyl-L-gamma-glutamyl phosphate [mitochondrion]
   Genes: ARG56 [YER069W]

1266. N-acetyl-g-glutamyl-phosphate reductase, EC 1.2.1.38, 2.7.2.8
   H+ [mitochondrion] + N-acetyl-L-gamma-glutamyl phosphate [mitochondrion] + NADPH [mitochondrion] + 3.4224 prot_pool [cytoplasm] -> 2-acetamido-5-oxopentanoate [mitochondrion] + NADP(+) [mitochondrion] + phosphate [mitochondrion]
   Genes: ARG56 [YER069W]

1267. isocitrate dehydrogenase, EC 1.1.1.42
   isocitrate [mitochondrion] + NADP(+) [mitochondrion] + 0.478075 prot_pool [cytoplasm] -> 2-oxoglutarate [mitochondrion] + CO2 [mitochondrion] + NADPH [mitochondrion]
   Genes: IDP1 [YDL066W]

1268. Deaminated glutathione amidase (dGSH amidase) (EC 3.5.1.-) (Nitrilase homolog 1) (reversible)
   2-oxoglutarate [mitochondrion] + L-cysteinylglycine [mitochondrion] + 2.32528 prot_pool [cytoplasm] -> H2O [mitochondrion] + N-(4-oxoglutarate)-L-cysteinylglycine [mitochondrion]
   Genes: NIT2 [YJL126W]

1269. Deaminated glutathione amidase (dGSH amidase) (EC 3.5.1.-) (Nitrilase homolog 1)
   H2O [mitochondrion] + N-(4-oxoglutarate)-L-cysteinylglycine [mitochondrion] + 2.17629 prot_pool [cytoplasm] -> 2-oxoglutarate [mitochondrion] + L-cysteinylglycine [mitochondrion]
   Genes: NIT2 [YJL126W]

1270. L-cysteinylglycine transport (reversible)
   H+ [mitochondrion] + L-cysteinylglycine [mitochondrion] -> H+ [cytoplasm] + L-cysteinylglycine [cytoplasm]

1271. L-cysteinylglycine transport
   H+ [cytoplasm] + L-cysteinylglycine [cytoplasm] -> H+ [mitochondrion] + L-cysteinylglycine [mitochondrion]

1272. N-acteylglutamate synthase (reversible), EC 2.3.1.1, 2.3.1.35
   CoA [mitochondrion] + H+ [mitochondrion] + N-acetyl-L-glutamate [mitochondrion] + 0.635952 prot_pool [cytoplasm] -> acetyl-CoA [mitochondrion] + L-glutamate [mitochondrion]
   Genes: ARG2 [YJL071W] or ARG7 [YMR062C]

1273. succinyl-CoA:acetate CoA transferase (reversible), EC 3.1.2.1
   acetyl-CoA [mitochondrion] + succinate [mitochondrion] + 2.2464 prot_pool [cytoplasm] -> acetate [mitochondrion] + succinyl-CoA [mitochondrion]
   Genes: ACH1 [YBL015W]

1274. O3-acetyl-L-serine:hydrogen-sulfide 2-amino-2-carboxyethyltransferase; O3-acetyl-L-serine acetate-lyase (adding hydrogen sulfide) (reversible), EC 2.5.1.47
   acetate [mitochondrion] + L-cysteine [mitochondrion] + 0.141538 prot_pool [cytoplasm] -> O-acetyl-L-serine [mitochondrion] + hydrogen sulfide [mitochondrion]
   Genes: MCY1 [YGR012W]

1275. O3-acetyl-L-serine:hydrogen-sulfide 2-amino-2-carboxyethyltransferase; O3-acetyl-L-serine acetate-lyase (adding hydrogen sulfide), EC 2.5.1.47
   O-acetyl-L-serine [mitochondrion] + hydrogen sulfide [mitochondrion] + 0.0512464 prot_pool [cytoplasm] -> acetate [mitochondrion] + L-cysteine [mitochondrion]
   Genes: MCY1 [YGR012W]

1276. L-cysteine:sulfur-acceptor sulfurtransferase, EC 2.8.1.7
   (sulfur carrier)-H [mitochondrion] + L-cysteine [mitochondrion] + 17.3905 prot_pool [cytoplasm] -> L-alanine [mitochondrion] + (sulfur carrier)-SH [mitochondrion]
   Genes: NFS1 [YCL017C]

1277. L-alanine transport
   L-alanine [mitochondrion] -> L-alanine [cytoplasm]

1278. L-alanine transport (reversible)
   H+ [cytoplasm] + L-alanine [cytoplasm] + 1.48275 prot_pool [cytoplasm] -> H+ [extracellular] + L-alanine [extracellular]
   Genes: AGP1 [YCL025C] or GAP1 [YKR039W] or PUT4 [YOR348C] or DIP5 [YPL265W]

1279. L-alanine transport
   H+ [extracellular] + L-alanine [extracellular] + 1.48275 prot_pool [cytoplasm] -> H+ [cytoplasm] + L-alanine [cytoplasm]
   Genes: AGP1 [YCL025C] or GAP1 [YKR039W] or PUT4 [YOR348C] or DIP5 [YPL265W]

1280. L-alanine transport in via proton symport
   H+ [cytoplasm] + L-alanine [cytoplasm] -> H+ [vacuole] + L-alanine [vacuole]

1281. Methionine aminopeptidase 2 (MAP 2) (MetAP 2) (EC 3.4.11.18) (Peptidase M) (reversible)
   L-methionine [vacuole] + L-alanine [vacuole] + 0.510511 prot_pool [cytoplasm] -> H2O [vacuole] + Met-Ala [vacuole]
   Genes: MAP2 [YBL091C] or MAP1 [YLR244C]

1282. Methionine aminopeptidase 2 (MAP 2) (MetAP 2) (EC 3.4.11.18) (Peptidase M)
   H2O [vacuole] + Met-Ala [vacuole] + 0.510511 prot_pool [cytoplasm] -> L-methionine [vacuole] + L-alanine [vacuole]
   Genes: MAP2 [YBL091C] or MAP1 [YLR244C]

1283. L-methionine transport, vacuoluar (reversible)
   L-methionine [vacuole] -> L-methionine [cytoplasm]

1284. L-methionine transport (reversible)
   H+ [cytoplasm] + L-methionine [cytoplasm] + 1.36902 prot_pool [cytoplasm] -> H+ [extracellular] + L-methionine [extracellular]
   Genes: BAP2 [YBR068C] or AGP1 [YCL025C] or BAP3 [YDR046C] or GNP1 [YDR508C] or MUP1 [YGR055W] or MUP3 [YHL036W] or GAP1 [YKR039W]

1285. L-methionine transport
   H+ [extracellular] + L-methionine [extracellular] + 1.36902 prot_pool [cytoplasm] -> H+ [cytoplasm] + L-methionine [cytoplasm]
   Genes: BAP2 [YBR068C] or AGP1 [YCL025C] or BAP3 [YDR046C] or GNP1 [YDR508C] or MUP1 [YGR055W] or MUP3 [YHL036W] or GAP1 [YKR039W]

1286. L-methionine transport, vacuoluar
   L-methionine [cytoplasm] -> L-methionine [vacuole]

1287. Vacuolar aminopeptidase 1 (EC 3.4.11.22) (Aminopeptidase yscI) (Leucine aminopeptidase IV) (LAPIV) (Lysosomal aminopeptidase III) (Polypeptidase) (Vacuolar aminopeptidase I) (reversible)
   L-alanine [vacuole] + L-glycine [vacuole] + 0.000476251 prot_pool [cytoplasm] -> H2O [vacuole] + Ala-Gly [vacuole]
   Genes: APE1 [YKL103C]

1288. Vacuolar aminopeptidase 1 (EC 3.4.11.22) (Aminopeptidase yscI) (Leucine aminopeptidase IV) (LAPIV) (Lysosomal aminopeptidase III) (Polypeptidase) (Vacuolar aminopeptidase I)
   H2O [vacuole] + Ala-Gly [vacuole] + 0.000476251 prot_pool [cytoplasm] -> L-alanine [vacuole] + L-glycine [vacuole]
   Genes: APE1 [YKL103C]

1289. Vacuolar aminopeptidase 1 (EC 3.4.11.22) (Aminopeptidase yscI) (Leucine aminopeptidase IV) (LAPIV) (Lysosomal aminopeptidase III) (Polypeptidase) (Vacuolar aminopeptidase I) (reversible)
   L-leucine [vacuole] + L-alanine [vacuole] + 0.000476251 prot_pool [cytoplasm] -> H2O [vacuole] + Ala-Leu [vacuole]
   Genes: APE1 [YKL103C]

1290. Vacuolar aminopeptidase 1 (EC 3.4.11.22) (Aminopeptidase yscI) (Leucine aminopeptidase IV) (LAPIV) (Lysosomal aminopeptidase III) (Polypeptidase) (Vacuolar aminopeptidase I)
   H2O [vacuole] + Ala-Leu [vacuole] + 0.000476251 prot_pool [cytoplasm] -> L-leucine [vacuole] + L-alanine [vacuole]
   Genes: APE1 [YKL103C]

1291. L-leucine transport, vacuoluar
   L-leucine [vacuole] + 1.32891 prot_pool [cytoplasm] -> L-leucine [cytoplasm]
   Genes: ATG22 [YCL038C]

1292. L-leucine transport, vacuoluar (reversible)
   L-leucine [cytoplasm] + 1.32891 prot_pool [cytoplasm] -> L-leucine [vacuole]
   Genes: ATG22 [YCL038C]

1293. L-leucine transport, vacuoluar
   H+ [vacuole] + L-leucine [vacuole] + 1.70413 prot_pool [cytoplasm] -> H+ [cytoplasm] + L-leucine [cytoplasm]
   Genes: AVT3 [YKL146W] or AVT4 [YNL101W]

1294. L-leucine transport, vacuoluar
   H+ [vacuole] + L-leucine [cytoplasm] + 1.47575 prot_pool [cytoplasm] -> H+ [cytoplasm] + L-leucine [vacuole]
   Genes: AVT1 [YJR001W]

1295. L-leucine transport (reversible)
   H+ [cytoplasm] + L-leucine [cytoplasm] + 1.48275 prot_pool [cytoplasm] -> H+ [extracellular] + L-leucine [extracellular]
   Genes: BAP2 [YBR068C] or TAT1 [YBR069C] or AGP1 [YCL025C] or BAP3 [YDR046C] or GNP1 [YDR508C] or GAP1 [YKR039W]

1296. L-leucine transport
   H+ [extracellular] + L-leucine [extracellular] + 1.48275 prot_pool [cytoplasm] -> H+ [cytoplasm] + L-leucine [cytoplasm]
   Genes: BAP2 [YBR068C] or TAT1 [YBR069C] or AGP1 [YCL025C] or BAP3 [YDR046C] or GNP1 [YDR508C] or GAP1 [YKR039W]

1297. L-alanine transport in via proton symport (reversible)
   H+ [vacuole] + L-alanine [vacuole] -> H+ [cytoplasm] + L-alanine [cytoplasm]

1298. Ala-Leu transport via proton symport (cytosol to vacuole) (reversible)
   H+ [vacuole] + Ala-Leu [vacuole] -> H+ [cytoplasm] + Ala-Leu [cytoplasm]

1299. Ala-Leu transport via proton symport (extracellular to cytosol) (reversible)
   H+ [cytoplasm] + Ala-Leu [cytoplasm] + 1.37421 prot_pool [cytoplasm] -> H+ [extracellular] + Ala-Leu [extracellular]
   Genes: DAL5 [YJR152W] or PTR2 [YKR093W]

1300. Ala-Leu transport via proton symport (extracellular to cytosol)
   H+ [extracellular] + Ala-Leu [extracellular] + 1.37421 prot_pool [cytoplasm] -> H+ [cytoplasm] + Ala-Leu [cytoplasm]
   Genes: DAL5 [YJR152W] or PTR2 [YKR093W]

1301. Ala-Leu transport via proton symport (cytosol to vacuole)
   H+ [cytoplasm] + Ala-Leu [cytoplasm] -> H+ [vacuole] + Ala-Leu [vacuole]

1302. Glycine transport (vacuole) (reversible)
   H+ [vacuole] + L-glycine [vacuole] -> H+ [cytoplasm] + L-glycine [cytoplasm]

1303. glycine transport (reversible)
   H+ [cytoplasm] + L-glycine [cytoplasm] + 1.47706 prot_pool [cytoplasm] -> H+ [extracellular] + L-glycine [extracellular]
   Genes: AGP1 [YCL025C] or GAP1 [YKR039W] or TAT2 [YOL020W] or PUT4 [YOR348C] or DIP5 [YPL265W]

1304. glycine transport
   H+ [extracellular] + L-glycine [extracellular] + 1.47706 prot_pool [cytoplasm] -> H+ [cytoplasm] + L-glycine [cytoplasm]
   Genes: AGP1 [YCL025C] or GAP1 [YKR039W] or TAT2 [YOL020W] or PUT4 [YOR348C] or DIP5 [YPL265W]

1305. glycine transport
   L-glycine [cytoplasm] + 0.753749 prot_pool [cytoplasm] -> L-glycine [mitochondrion]
   Genes: YMC1 [YPR058W]

1306. 5-aminolevulinate synthase, EC 2.3.1.37
   H+ [mitochondrion] + L-glycine [mitochondrion] + succinyl-CoA [mitochondrion] + 25.0599 prot_pool [cytoplasm] -> 5-aminolevulinate [mitochondrion] + CO2 [mitochondrion] + CoA [mitochondrion]
   Genes: HEM1 [YDR232W]

1307. 5-aminolevulinate transport (reversible)
   5-aminolevulinate [mitochondrion] -> 5-aminolevulinate [cytoplasm]

1308. 5-aminolevulinate transport
   5-aminolevulinate [cytoplasm] -> 5-aminolevulinate [mitochondrion]

1309. glycine-cleavage complex (lipoylprotein), EC 1.4.4.2, 1.8.1.4, 2.1.2.10
   L-glycine [mitochondrion] + lipoylprotein [mitochondrion] + 0.0391566 prot_pool [cytoplasm] -> CO2 [mitochondrion] + S(8)-aminomethyldihydrolipoylprotein [mitochondrion]
   Genes: GCV3 [YAL044C] and GCV1 [YDR019C] and LPD1 [YFL018C] and GCV2 [YMR189W]

1310. glycine-cleavage complex (lipoylprotein), EC 1.4.4.2, 1.8.1.4, 2.1.2.10
   H+ [mitochondrion] + S(8)-aminomethyldihydrolipoylprotein [mitochondrion] + THF [mitochondrion] + 0.0391566 prot_pool [cytoplasm] -> 5,10-methylenetetrahydrofolate [mitochondrion] + ammonium [mitochondrion] + dihydrolipoylprotein [mitochondrion]
   Genes: GCV3 [YAL044C] and GCV1 [YDR019C] and LPD1 [YFL018C] and GCV2 [YMR189W]

1311. glycine-cleavage complex (lipoylprotein), EC 1.4.4.2, 1.8.1.4, 2.1.2.10
   dihydrolipoylprotein [mitochondrion] + NAD [mitochondrion] + 0.0391566 prot_pool [cytoplasm] -> H+ [mitochondrion] + lipoylprotein [mitochondrion] + NADH [mitochondrion]
   Genes: GCV3 [YAL044C] and GCV1 [YDR019C] and LPD1 [YFL018C] and GCV2 [YMR189W]

1312. glycine transport (reversible)
   L-glycine [mitochondrion] + 0.753749 prot_pool [cytoplasm] -> L-glycine [cytoplasm]
   Genes: YMC1 [YPR058W]

1313. Glycine transport (vacuole)
   H+ [cytoplasm] + L-glycine [cytoplasm] -> H+ [vacuole] + L-glycine [vacuole]

1314. L-alanylglycine transport via proton antiport (reversible)
   H+ [vacuole] + Ala-Gly [vacuole] -> H+ [cytoplasm] + Ala-Gly [cytoplasm]

1315. L-alanylglycine transport via proton antiport (reversible)
   H+ [cytoplasm] + Ala-Gly [cytoplasm] + 1.37421 prot_pool [cytoplasm] -> H+ [extracellular] + Ala-Gly [extracellular]
   Genes: DAL5 [YJR152W] or PTR2 [YKR093W]

1316. L-alanylglycine transport via proton antiport
   H+ [extracellular] + Ala-Gly [extracellular] + 1.37421 prot_pool [cytoplasm] -> H+ [cytoplasm] + Ala-Gly [cytoplasm]
   Genes: DAL5 [YJR152W] or PTR2 [YKR093W]

1317. L-alanylglycine transport via proton antiport
   H+ [cytoplasm] + Ala-Gly [cytoplasm] -> H+ [vacuole] + Ala-Gly [vacuole]

1318. Met-Ala transport via proton symport (cytosol to vacuole) (reversible)
   H+ [vacuole] + Met-Ala [vacuole] -> H+ [cytoplasm] + Met-Ala [cytoplasm]

1319. Met-Ala transport via proton symport (extracellular to cytosol) (reversible)
   H+ [cytoplasm] + Met-Ala [cytoplasm] + 1.37421 prot_pool [cytoplasm] -> H+ [extracellular] + Met-Ala [extracellular]
   Genes: DAL5 [YJR152W] or PTR2 [YKR093W]

1320. Met-Ala transport via proton symport (extracellular to cytosol)
   H+ [extracellular] + Met-Ala [extracellular] + 1.37421 prot_pool [cytoplasm] -> H+ [cytoplasm] + Met-Ala [cytoplasm]
   Genes: DAL5 [YJR152W] or PTR2 [YKR093W]

1321. Met-Ala transport via proton symport (cytosol to vacuole)
   H+ [cytoplasm] + Met-Ala [cytoplasm] -> H+ [vacuole] + Met-Ala [vacuole]

1322. L-cysteine:sulfur-acceptor sulfurtransferase (reversible), EC 2.8.1.7
   L-alanine [mitochondrion] + (sulfur carrier)-SH [mitochondrion] + 0.110355 prot_pool [cytoplasm] -> (sulfur carrier)-H [mitochondrion] + L-cysteine [mitochondrion]
   Genes: NFS1 [YCL017C]

1323. L-cysteine hydrogen-sulfide-lyase (deaminating; pyruvate-forming), EC 4.4.1.28
   H2O [mitochondrion] + L-cysteine [mitochondrion] + 0.259336 prot_pool [cytoplasm] -> ammonium [mitochondrion] + pyruvate [mitochondrion] + hydrogen sulfide [mitochondrion]
   Genes: IRC7 [YFR055W]

1324. D-lactate/pyruvate antiport
   (R)-lactate [cytoplasm] + pyruvate [mitochondrion] -> (R)-lactate [mitochondrion] + pyruvate [cytoplasm]

1325. (R)-lactate:ferricytochrome-c 2-oxidoreductase, EC 1.1.2.4, 1.1.99.-
   (R)-lactate [mitochondrion] + 2 ferricytochrome c [mitochondrion] + 0.0132315 prot_pool [cytoplasm] -> 2 ferrocytochrome c [mitochondrion] + pyruvate [mitochondrion]
   Genes: (DLD2 [YDL178W] and CYC7 [YEL039C]) or (DLD2 [YDL178W] and CYC1 [YJR048W])

1326. ferrocytochrome-c:hydrogen-peroxide oxidoreductase, EC 1.11.1.5
   2 ferrocytochrome c [mitochondrion] + hydrogen peroxide [mitochondrion] + 0.00729653 prot_pool [cytoplasm] -> 2 ferricytochrome c [mitochondrion] + 2 H2O [mitochondrion]
   Genes: (CYC7 [YEL039C] and CCP1 [YKR066C]) or (CYC1 [YJR048W] and CCP1 [YKR066C])

1327. (R)-lactate:ferricytochrome-c 2-oxidoreductase, EC 1.1.2.4, 1.1.99.-
   (R)-lactate [cytoplasm] + 2 ferricytochrome c [mitochondrion] + 0.0124828 prot_pool [cytoplasm] -> 2 ferrocytochrome c [mitochondrion] + pyruvate [cytoplasm]
   Genes: (DLD1 [YDL174C] and CYC7 [YEL039C]) or (DLD1 [YDL174C] and CYC1 [YJR048W]) or (CYC7 [YEL039C] and DLD3 [YEL071W]) or (DLD3 [YEL071W] and CYC1 [YJR048W])

1328. ferrocytochrome-c:oxygen oxidoreductase, EC 1.9.3.1
   ferrocytochrome c [mitochondrion] + 1.266 H+ [mitochondrion] + 0.25 oxygen [mitochondrion] + 1.32606 prot_pool [cytoplasm] -> ferricytochrome c [mitochondrion] + 0.633 H+ [cytoplasm] + 0.5 H2O [mitochondrion]
   Genes: (COX1 [Q0045] and COX2 [Q0250] and COX3 [Q0275] and COX9 [YDL067C] and CYC7 [YEL039C] and COX4 [YGL187C] and COX13 [YGL191W] and COX6 [YHR051W] and COX5B [YIL111W] and COX12 [YLR038C] and COX8 [YLR395C] and COX7 [YMR256C]) or (COX1 [Q0045] and COX2 [Q0250] and COX3 [Q0275] and COX9 [YDL067C] and CYC7 [YEL039C] and COX4 [YGL187C] and COX13 [YGL191W] and COX6 [YHR051W] and COX12 [YLR038C] and COX8 [YLR395C] and COX7 [YMR256C] and COX5A [YNL052W]) or (COX1 [Q0045] and COX2 [Q0250] and COX3 [Q0275] and COX9 [YDL067C] and COX4 [YGL187C] and COX13 [YGL191W] and COX6 [YHR051W] and COX5B [YIL111W] and CYC1 [YJR048W] and COX12 [YLR038C] and COX8 [YLR395C] and COX7 [YMR256C]) or (COX1 [Q0045] and COX2 [Q0250] and COX3 [Q0275] and COX9 [YDL067C] and COX4 [YGL187C] and COX13 [YGL191W] and COX6 [YHR051W] and CYC1 [YJR048W] and COX12 [YLR038C] and COX8 [YLR395C] and COX7 [YMR256C] and COX5A [YNL052W]) or (COX1 [Q0045] and COX2 [Q0250] and COX3 [Q0275] and COX9 [YDL067C] and COX23 [YHR116W] and COX20 [YDR231C] and COX18 [YGR062C] and COX16 [YJL003W] and COX11 [YPL132W] and COX19 [YLL018C-A])

1329. (S)-lactate:ferricytochrome-c 2-oxidoreductase, EC 1.1.2.3
   (S)-lactate [cytoplasm] + 2 ferricytochrome c [mitochondrion] + 0.0580354 prot_pool [cytoplasm] -> 2 ferrocytochrome c [mitochondrion] + pyruvate [cytoplasm]
   Genes: (CYC7 [YEL039C] and CYB2 [YML054C]) or (CYC1 [YJR048W] and CYB2 [YML054C])

1330. thiosulfate:ferricytochrome-c oxidoreductase (reversible), EC 1.8.2.2
   2 ferrocytochrome c [mitochondrion] + tetrathionate [cytoplasm] -> 2 ferricytochrome c [mitochondrion] + 2 thiosulfate [cytoplasm]

1331. ubiquinol:ferricytochrome c reductase, EC 1.10.2.2
   2 ferricytochrome c [mitochondrion] + 1.266 H+ [mitochondrion] + ubiquinol-6 [mitochondrion] + 0.510548 prot_pool [cytoplasm] -> 2 ferrocytochrome c [mitochondrion] + 2.532 H+ [cytoplasm] + ubiquinone-6 [mitochondrion]
   Genes: (COB [Q0105] and COR1 [YBL045C] and QCR7 [YDR529C] and RIP1 [YEL024W] and CYC7 [YEL039C] and QCR6 [YFR033C] and QCR9 [YGR183C] and QCR10 [YHR001W-A] and QCR8 [YJL166W] and CYT1 [YOR065W] and QCR2 [YPR191W]) or (COB [Q0105] and COR1 [YBL045C] and QCR7 [YDR529C] and RIP1 [YEL024W] and QCR6 [YFR033C] and QCR9 [YGR183C] and QCR10 [YHR001W-A] and QCR8 [YJL166W] and CYC1 [YJR048W] and CYT1 [YOR065W] and QCR2 [YPR191W])

1332. thiosulfate:ferricytochrome-c oxidoreductase, EC 1.8.2.2
   2 ferricytochrome c [mitochondrion] + 2 thiosulfate [cytoplasm] -> 2 ferrocytochrome c [mitochondrion] + tetrathionate [cytoplasm]

1333. etrathionate transport via diffusion
   tetrathionate [extracellular] <-> tetrathionate [cytoplasm]

1334. thiosulfate transport (reversible)
   thiosulfate [cytoplasm] -> thiosulfate [extracellular]

1335. thiosulfate transport
   thiosulfate [extracellular] -> thiosulfate [cytoplasm]

1336. thiosulfate transport
   thiosulfate [cytoplasm] -> thiosulfate [mitochondrion]

1337. thiosulfate:cyanide sulfurtranserase, EC 2.8.1.1, 2.8.1.-
   hydrogen cyanide [mitochondrion] + thiosulfate [mitochondrion] + 0.0107035 prot_pool [cytoplasm] -> 2 H+ [mitochondrion] + sulphite [mitochondrion] + thiocyanate [mitochondrion]
   Genes: TUM1 [YOR251C] or RDL1 [YOR285W] or RDL2 [YOR286W]

1338. thiosulfate:cyanide sulfurtranserase (reversible), EC 2.8.1.1, 2.8.1.-
   2 H+ [mitochondrion] + sulphite [mitochondrion] + thiocyanate [mitochondrion] + 0.0107035 prot_pool [cytoplasm] -> hydrogen cyanide [mitochondrion] + thiosulfate [mitochondrion]
   Genes: TUM1 [YOR251C] or RDL1 [YOR285W] or RDL2 [YOR286W]

1339. thiosulfate transport (reversible)
   thiosulfate [mitochondrion] -> thiosulfate [cytoplasm]

1340. sulphite transport (reversible)
   sulphite [mitochondrion] -> sulphite [cytoplasm]

1341. sulfite transport
   sulphite [cytoplasm] + 1.18665 prot_pool [cytoplasm] -> sulphite [extracellular]
   Genes: SSU1 [YPL092W]

1342. sulphite transport
   sulphite [cytoplasm] -> sulphite [mitochondrion]

1343. D-lactate/pyruvate antiport (reversible)
   (R)-lactate [mitochondrion] + pyruvate [cytoplasm] -> (R)-lactate [cytoplasm] + pyruvate [mitochondrion]

1344. D-lactate transport (reversible)
   (R)-lactate [cytoplasm] + H+ [cytoplasm] + 1.56676 prot_pool [cytoplasm] -> (R)-lactate [extracellular] + H+ [extracellular]
   Genes: JEN1 [YKL217W]

1345. D-lactate transport
   (R)-lactate [extracellular] + H+ [extracellular] + 1.56676 prot_pool [cytoplasm] -> (R)-lactate [cytoplasm] + H+ [cytoplasm]
   Genes: JEN1 [YKL217W]

1346. D-lactate transport
   (R)-lactate [cytoplasm] + H+ [cytoplasm] -> (R)-lactate [mitochondrion] + H+ [mitochondrion]

1347. L-cysteine hydrogen-sulfide-lyase (deaminating; pyruvate-forming) (reversible), EC 4.4.1.28
   ammonium [mitochondrion] + pyruvate [mitochondrion] + hydrogen sulfide [mitochondrion] + 0.259336 prot_pool [cytoplasm] -> H2O [mitochondrion] + L-cysteine [mitochondrion]
   Genes: IRC7 [YFR055W]

1348. (R)-2-hydroxyglutarate:pyruvate oxidoreductase, EC 1.1.99.40
   pyruvate [mitochondrion] + 2-hydroxyglutarate [mitochondrion] + 3.13067 prot_pool [cytoplasm] -> (R)-lactate [mitochondrion] + 2-oxoglutarate [mitochondrion]
   Genes: DLD2 [YDL178W] or DLD3 [YEL071W]

1349. pyruvate transport (reversible)
   H+ [cytoplasm] + pyruvate [cytoplasm] + 1.56676 prot_pool [cytoplasm] -> H+ [extracellular] + pyruvate [extracellular]
   Genes: JEN1 [YKL217W]

1350. pyruvate transport
   H+ [extracellular] + pyruvate [extracellular] + 1.56676 prot_pool [cytoplasm] -> H+ [cytoplasm] + pyruvate [cytoplasm]
   Genes: JEN1 [YKL217W]

1351. pyruvate transport
   H+ [cytoplasm] + pyruvate [cytoplasm] + 0.667344 prot_pool [cytoplasm] -> H+ [mitochondrion] + pyruvate [mitochondrion]
   Genes: (MPC1 [YGL080W] and MPC3 [YGR243W]) or (MPC1 [YGL080W] and MPC2 [YHR162W])

1352. hydrogen sulfide transport (reversible)
   hydrogen sulfide [mitochondrion] -> hydrogen sulfide [cytoplasm]

1353. hydrogen sulfide transport
   hydrogen sulfide [cytoplasm] -> hydrogen sulfide [mitochondrion]

1354. hydrogen sulfide transport
   hydrogen sulfide [cytoplasm] + 1.39788 prot_pool [cytoplasm] -> hydrogen sulfide [extracellular]
   Genes: SOA1 [YIL166C]

1355. O-acetyl-L-serine transport (reversible)
   O-acetyl-L-serine [mitochondrion] -> O-acetyl-L-serine [cytoplasm]

1356. O-acetyl-L-serine transport
   O-acetyl-L-serine [cytoplasm] -> O-acetyl-L-serine [mitochondrion]

1357. succinate-CoA ligase (ADP-forming), EC 6.2.1.5
   ADP [mitochondrion] + phosphate [mitochondrion] + succinyl-CoA [mitochondrion] + 0.11323 prot_pool [cytoplasm] -> ATP [mitochondrion] + CoA [mitochondrion] + succinate [mitochondrion]
   Genes: LSC2 [YGR244C] and LSC1 [YOR142W]

1358. fumarate reductase (reversible), EC 1.3.1.6
   FAD [mitochondrion] + H+ [mitochondrion] + succinate [mitochondrion] + 0.9171 prot_pool [cytoplasm] -> FADH2 [mitochondrion] + fumarate [mitochondrion]
   Genes: FRD1 [YEL047C]

1359. fumarate reductase, EC 1.3.1.6
   FADH2 [mitochondrion] + fumarate [mitochondrion] + 0.9171 prot_pool [cytoplasm] -> FAD [mitochondrion] + H+ [mitochondrion] + succinate [mitochondrion]
   Genes: FRD1 [YEL047C]

1360. succinate dehydrogenase (ubiquinone-6), EC 1.3.5.1
   succinate [mitochondrion] + ubiquinone-6 [mitochondrion] + 0.149907 prot_pool [cytoplasm] -> fumarate [mitochondrion] + ubiquinol-6 [mitochondrion]
   Genes: (SDH4 [YDR178W] and SDH9 [YJL045W] and SDH3 [YKL141W] and SDH2 [YLL041C]) or (SDH4 [YDR178W] and SDH3 [YKL141W] and SDH1 [YKL148C] and SDH2 [YLL041C]) or (SHH4 [YLR164W] and SDH9 [YJL045W] and SDH3 [YKL141W] and SDH2 [YLL041C])

1361. succinate dehydrogenase (ubiquinone-6) (reversible), EC 1.3.5.1
   fumarate [mitochondrion] + ubiquinol-6 [mitochondrion] + 0.489646 prot_pool [cytoplasm] -> succinate [mitochondrion] + ubiquinone-6 [mitochondrion]
   Genes: (SDH4 [YDR178W] and SDH9 [YJL045W] and SDH3 [YKL141W] and SDH2 [YLL041C]) or (SDH4 [YDR178W] and SDH3 [YKL141W] and SDH1 [YKL148C] and SDH2 [YLL041C]) or (SHH4 [YLR164W] and SDH9 [YJL045W] and SDH3 [YKL141W] and SDH2 [YLL041C])

1362. succinate-fumarate transport
   fumarate [mitochondrion] + succinate [cytoplasm] + 0.798103 prot_pool [cytoplasm] -> fumarate [cytoplasm] + succinate [mitochondrion]
   Genes: SFC1 [YJR095W]

1363. formate transport (reversible)
   fumarate [cytoplasm] -> fumarate [extracellular]

1364. formate transport
   fumarate [extracellular] -> fumarate [cytoplasm]

1365. succinate:NAD+ oxidoreductase, EC 1.3.1.6
   fumarate [mitochondrion] + H+ [mitochondrion] + NADH [mitochondrion] + 0.0232459 prot_pool [cytoplasm] -> NAD [mitochondrion] + succinate [mitochondrion]
   Genes: OSM1 [YJR051W]

1366. alcohol acetyltransferase (hexanol), EC 2.3.1.84
   acetyl-CoA [mitochondrion] + hexanol [mitochondrion] + 0.00270901 prot_pool [cytoplasm] -> CoA [mitochondrion] + hexyl acetate [mitochondrion]
   Genes: ATF2 [YGR177C] or ATF1 [YOR377W] or EAT1 [YGR015C]

1367. alcohol acetyltransferase (hexanol) (reversible), EC 2.3.1.84
   CoA [mitochondrion] + hexyl acetate [mitochondrion] + 0.0122993 prot_pool [cytoplasm] -> acetyl-CoA [mitochondrion] + hexanol [mitochondrion]
   Genes: ATF2 [YGR177C] or ATF1 [YOR377W] or EAT1 [YGR015C]

1368. mitochondrial ethanol O-acetyltransferase, EC 2.3.1.268
   acetyl-CoA [mitochondrion] + ethanol [mitochondrion] + 2.62252 prot_pool [cytoplasm] -> CoA [mitochondrion] + ethyl acetate [mitochondrion]
   Genes: EAT1 [YGR015C]

1369. ethyl acetate transport, mitochondrial
   ethyl acetate [mitochondrion] -> ethyl acetate [cytoplasm]

1370. acetic ester transport
   ethyl acetate [cytoplasm] -> ethyl acetate [extracellular]

1371. hexyl acetate transport, mitochondrial
   hexyl acetate [mitochondrion] -> hexyl acetate [cytoplasm]

1372. hexyl acetate transport
   hexyl acetate [cytoplasm] -> hexyl acetate [extracellular]

1373. ornithine transacetylase, EC 2.3.1.1, 2.3.1.35
   L-glutamate [mitochondrion] + N(2)-acetyl-L-ornithine [mitochondrion] + 0.635952 prot_pool [cytoplasm] -> N-acetyl-L-glutamate [mitochondrion] + ornithine [mitochondrion]
   Genes: ARG7 [YMR062C]

1374. N-acetyl-L-glutamate transport (reversible)
   N-acetyl-L-glutamate [mitochondrion] -> N-acetyl-L-glutamate [cytoplasm]

1375. N-acetyl-L-glutamate transport (reversible)
   N-acetyl-L-glutamate [cytoplasm] -> N-acetyl-L-glutamate [extracellular]

1376. N-acetyl-L-glutamate transport
   N-acetyl-L-glutamate [extracellular] -> N-acetyl-L-glutamate [cytoplasm]

1377. N-acetyl-L-glutamate transport
   N-acetyl-L-glutamate [cytoplasm] -> N-acetyl-L-glutamate [mitochondrion]

1378. ornithine transport
   H+ [cytoplasm] + ornithine [mitochondrion] + 0.711834 prot_pool [cytoplasm] -> H+ [mitochondrion] + ornithine [cytoplasm]
   Genes: ORT1 [YOR130C]

1379. orntithine transport (reversible)
   H+ [cytoplasm] + ornithine [cytoplasm] + 1.48275 prot_pool [cytoplasm] -> H+ [extracellular] + ornithine [extracellular]
   Genes: GAP1 [YKR039W]

1380. orntithine transport
   H+ [extracellular] + ornithine [extracellular] + 1.48275 prot_pool [cytoplasm] -> H+ [cytoplasm] + ornithine [cytoplasm]
   Genes: GAP1 [YKR039W]

1381. citrate transport
   (S)-malate [mitochondrion] + citrate [cytoplasm] + 0.726581 prot_pool [cytoplasm] -> (S)-malate [cytoplasm] + citrate [mitochondrion]
   Genes: CTP1 [YBR291C]

1382. malate transport
   (S)-malate [cytoplasm] + phosphate [mitochondrion] + 0.745077 prot_pool [cytoplasm] -> (S)-malate [mitochondrion] + phosphate [cytoplasm]
   Genes: DIC1 [YLR348C]

1383. alpha-ketoglutarate/malate transporter (reversible)
   (S)-malate [cytoplasm] + 2-oxoglutarate [extracellular] -> (S)-malate [extracellular] + 2-oxoglutarate [cytoplasm]

1384. alpha-ketoglutarate/malate transporter
   (S)-malate [extracellular] + 2-oxoglutarate [cytoplasm] -> (S)-malate [cytoplasm] + 2-oxoglutarate [extracellular]

1385. citrate/malate antiport
   (S)-malate [cytoplasm] + citrate [peroxisome] -> (S)-malate [peroxisome] + citrate [cytoplasm]

1386. malate dehydrogenase, peroxisomal, EC 1.1.1.37
   (S)-malate [peroxisome] + NAD [peroxisome] + 0.00905297 prot_pool [cytoplasm] -> H+ [peroxisome] + NADH [peroxisome] + oxaloacetate [peroxisome]
   Genes: MDH3 [YDL078C]

1387. aspartate transaminase (reversible), EC 2.6.1.1
   L-glutamate [peroxisome] + oxaloacetate [peroxisome] + 0.0190954 prot_pool [cytoplasm] -> 2-oxoglutarate [peroxisome] + L-aspartate [peroxisome]
   Genes: AAT2 [YLR027C]

1388. aspartate transaminase, EC 2.6.1.1
   2-oxoglutarate [peroxisome] + L-aspartate [peroxisome] + 0.0241394 prot_pool [cytoplasm] -> L-glutamate [peroxisome] + oxaloacetate [peroxisome]
   Genes: AAT2 [YLR027C]

1389. tyrosine transaminase, EC 2.6.1.1
   3-(4-hydroxyphenyl)pyruvate [peroxisome] + L-glutamate [peroxisome] + 0.0190954 prot_pool [cytoplasm] -> 2-oxoglutarate [peroxisome] + L-tyrosine [peroxisome]
   Genes: AAT2 [YLR027C]

1390. L-erythro-4-hydroxyglutamate:2-oxoglutarate aminotransferase, EC 2.6.1.1
   2-oxoglutarate [peroxisome] + erythro-4-hydroxy-L-glutamic acid [peroxisome] + 0.0397326 prot_pool [cytoplasm] -> 4-hydroxy-2-oxoglutarate [peroxisome] + L-glutamate [peroxisome]
   Genes: AAT2 [YLR027C]

1391. aspartate-glutamate transporter
   L-aspartate [cytoplasm] + L-glutamate [peroxisome] -> L-aspartate [peroxisome] + L-glutamate [cytoplasm]

1392. aspartate-glutamate transporter (reversible)
   L-aspartate [peroxisome] + L-glutamate [cytoplasm] -> L-aspartate [cytoplasm] + L-glutamate [peroxisome]

1393. L-aspartate transport (reversible)
   H+ [cytoplasm] + L-aspartate [cytoplasm] + 1.37877 prot_pool [cytoplasm] -> H+ [extracellular] + L-aspartate [extracellular]
   Genes: AGP3 [YFL055W] or GAP1 [YKR039W] or DIP5 [YPL265W]

1394. L-aspartate transport
   H+ [extracellular] + L-aspartate [extracellular] + 1.37877 prot_pool [cytoplasm] -> H+ [cytoplasm] + L-aspartate [cytoplasm]
   Genes: AGP3 [YFL055W] or GAP1 [YKR039W] or DIP5 [YPL265W]

1395. aspartate-glutamate transporter
   L-aspartate [mitochondrion] + L-glutamate [cytoplasm] + 2.35556 prot_pool [cytoplasm] -> L-aspartate [cytoplasm] + L-glutamate [mitochondrion]
   Genes: AGC1 [YPR021C]

1396. L-glutamate transport
   L-glutamate [cytoplasm] + 2.35556 prot_pool [cytoplasm] -> L-glutamate [mitochondrion]
   Genes: AGC1 [YPR021C]

1397. L-glutamate transport (reversible)
   H+ [cytoplasm] + L-glutamate [cytoplasm] + 1.37877 prot_pool [cytoplasm] -> H+ [extracellular] + L-glutamate [extracellular]
   Genes: AGP1 [YCL025C] or AGP3 [YFL055W] or GAP1 [YKR039W] or DIP5 [YPL265W]

1398. L-glutamate transport
   H+ [extracellular] + L-glutamate [extracellular] + 1.37877 prot_pool [cytoplasm] -> H+ [cytoplasm] + L-glutamate [cytoplasm]
   Genes: AGP1 [YCL025C] or AGP3 [YFL055W] or GAP1 [YKR039W] or DIP5 [YPL265W]

1399. L-glutamate transport
   L-glutamate [cytoplasm] -> L-glutamate [nucleus]

1400. L-glutamate transport (reversible)
   L-glutamate [nucleus] -> L-glutamate [cytoplasm]

1401. AKG transporter, peroxisome (reversible)
   2-oxoglutarate [peroxisome] -> 2-oxoglutarate [cytoplasm]

1402. 2-oxoglutarate transport
   2-oxoglutarate [cytoplasm] -> 2-oxoglutarate [nucleus]

1403. 2-oxoglutarate transport (reversible)
   2-oxoglutarate [nucleus] -> 2-oxoglutarate [cytoplasm]

1404. 2-oxoglutarate transport (reversible)
   2-oxoglutarate [cytoplasm] -> 2-oxoglutarate [extracellular]

1405. 2-oxoglutarate transport
   2-oxoglutarate [extracellular] -> 2-oxoglutarate [cytoplasm]

1406. AKG transporter, peroxisome
   2-oxoglutarate [cytoplasm] -> 2-oxoglutarate [peroxisome]

1407. tyrosine transport (reversible)
   L-tyrosine [peroxisome] -> L-tyrosine [cytoplasm]

1408. L-tyrosine transport (reversible)
   L-tyrosine [cytoplasm] + 1.32891 prot_pool [cytoplasm] -> L-tyrosine [vacuole]
   Genes: ATG22 [YCL038C]

1409. L-tyrosine transport
   L-tyrosine [vacuole] + 1.32891 prot_pool [cytoplasm] -> L-tyrosine [cytoplasm]
   Genes: ATG22 [YCL038C]

1410. L-tyrosine transport
   H+ [vacuole] + L-tyrosine [cytoplasm] + 1.16705 prot_pool [cytoplasm] -> H+ [cytoplasm] + L-tyrosine [vacuole]
   Genes: VBA2 [YBR293W] or AVT1 [YJR001W]

1411. L-tyrosine transport
   H+ [vacuole] + L-tyrosine [vacuole] + 1.70413 prot_pool [cytoplasm] -> H+ [cytoplasm] + L-tyrosine [cytoplasm]
   Genes: AVT3 [YKL146W] or AVT4 [YNL101W]

1412. L-tyrosine transport (reversible)
   H+ [cytoplasm] + L-tyrosine [cytoplasm] + 1.47706 prot_pool [cytoplasm] -> H+ [extracellular] + L-tyrosine [extracellular]
   Genes: BAP2 [YBR068C] or TAT1 [YBR069C] or AGP1 [YCL025C] or BAP3 [YDR046C] or GAP1 [YKR039W] or TAT2 [YOL020W]

1413. L-tyrosine transport
   H+ [extracellular] + L-tyrosine [extracellular] + 1.47706 prot_pool [cytoplasm] -> H+ [cytoplasm] + L-tyrosine [cytoplasm]
   Genes: BAP2 [YBR068C] or TAT1 [YBR069C] or AGP1 [YCL025C] or BAP3 [YDR046C] or GAP1 [YKR039W] or TAT2 [YOL020W]

1414. tyrosine transport
   L-tyrosine [cytoplasm] -> L-tyrosine [mitochondrion]

1415. tyrosyl-tRNA synthetase, EC 6.1.1.1
   ATP [mitochondrion] + L-tyrosine [mitochondrion] + tRNA(Tyr) [mitochondrion] + 3.33859 prot_pool [cytoplasm] -> AMP [mitochondrion] + diphosphate [mitochondrion] + Tyr-tRNA(Tyr) [mitochondrion]
   Genes: MSY1 [YPL097W]

1416. tyrosine transport
   L-tyrosine [cytoplasm] -> L-tyrosine [peroxisome]

1417. malate dehydrogenase, peroxisomal (reversible), EC 1.1.1.37
   H+ [peroxisome] + NADH [peroxisome] + oxaloacetate [peroxisome] + 8.49461e-05 prot_pool [cytoplasm] -> (S)-malate [peroxisome] + NAD [peroxisome]
   Genes: MDH3 [YDL078C]

1418. citrate/malate antiport (reversible)
   (S)-malate [peroxisome] + citrate [cytoplasm] -> (S)-malate [cytoplasm] + citrate [peroxisome]